Pentose and glucuronate interconversions in Lancefieldella rimae ATCC 49626
Subsystem of 553184.4 (emmamglass/ProbioticsAndWomensHealth), a genome-scale metabolic model of Lancefieldella rimae ATCC 49626. It holds 5 reactions and 5 genes.
The model file names no subsystems; reactions are grouped by the subsystem or pathway that their identifiers have in BiGG, VMH, KEGG or MetaCyc, so a group may be only a fragment of its pathway.
The model names genes by KEGG entries, such as lpav:PLANPX_0768. These are probably homologs, not this organism's own genes.

- 2-Dehydro-3-deoxy-D-xylonate <=> Glycolaldehyde + Pyruvate in the cytosol. 2-Dehydro-3-Deoxy-D-Pentonate Glycolaldehyde-Lyase (Pyruvate-Forming) (EC 4.1.2.28), encoded by lpav:PLANPX_0768.
- UTP + Glucose-1-phosphate <=> PPi + UDP-glucose in the cytosol. GALU (EC 2.7.7.9), encoded by apv:Apar_1293.
- L-ribulose-5-phosphate <=> D-Xylulose5-phosphate in the cytosol. L-ribulose-5-phosphate 4-epimerase (EC 5.1.3.4), encoded by ols:Olsu_0111.
- beta-D-Xylose + NADP <=> D-Xylonolactone + NADPH + H+ in the cytosol. D-xylose:NADP+ 1-oxidoreductase (EC 1.1.1.179), encoded by ppy:PPE_00921.
- L-ribulose-5-phosphate <=> L-Xylulose 5-phosphate in the cytosol. Ribulose Phosphate 3 Epimerase (EC 5.-.-.-, 5.1.3.1, 5.1.3.22), encoded by sen:SACE_2995.